Organism: Providencia rustigianii DSM 4541
Category: Metabolite Pathway / Metabolic
Propagated by homology from SMP0000905

Summary
The synthesis of amino sugars and nucleotide sugars starts with the phosphorylation of N-Acetylmuramic acid (MurNac) through its transport from the periplasmic space to the cytoplasm. Once in the cytoplasm, MurNac and water undergo a reversible reaction through a N-acetylmuramic acid 6-phosphate etherase, producing a D-lactic acid and N-Acetyl-D-Glucosamine 6-phosphate. This latter compound can also be introduced into the cytoplasm through a phosphorylating PTS permase in the inner membrane that allows for the transport of N-Acetyl-D-glucosamine from the periplasmic space. N-Acetyl-D-Glucosamine 6-phosphate can also be obtained from chitin dependent reactions. Chitin is hydrated through a bifunctional chitinase to produce chitobiose. This in turn gets hydrated by a beta-hexosaminidase to produce N-acetyl-D-glucosamine. The latter undergoes an atp dependent phosphorylation leading to the production of N-Acetyl-D-Glucosamine 6-phosphate. N-Acetyl-D-Glucosamine 6-phosphate is then be deacetylated in order to produce Glucosamine 6-phosphate through a N-acetylglucosamine-6-phosphate deacetylase. This compound can either be isomerized or deaminated into Beta-D-fructofuranose 6-phosphate through a glucosamine-fructose-6-phosphate aminotransferase and a glucosamine-6-phosphate deaminase respectively. Glucosamine 6-phosphate undergoes a reversible reaction to glucosamine 1 phosphate through a phosphoglucosamine mutase. This compound is then acetylated through a bifunctional protein glmU to produce a N-Acetyl glucosamine 1-phosphate. N-Acetyl glucosamine 1-phosphate enters the nucleotide sugar synthesis by reacting with UTP and hydrogen ion through a bifunctional protein glmU releasing pyrophosphate and a Uridine diphosphate-N-acetylglucosamine.This compound can either be isomerized into a UDP-N-acetyl-D-mannosamine or undergo a reaction with phosphoenolpyruvic acid through UDP-N-acetylglucosamine 1-carboxyvinyltransferase releasing a phosphate and a UDP-N-Acetyl-alpha-D-glucosamine-enolpyruvate. UDP-N-acetyl-D-mannosamine undergoes a NAD dependent dehydrogenation through a UDP-N-acetyl-D-mannosamine dehydrogenase, releasing NADH, a hydrogen ion and a UDP-N-Acetyl-alpha-D-mannosaminuronate, This compound is then used in the production of enterobacterial common antigens. UDP-N-Acetyl-alpha-D-glucosamine-enolpyruvate is reduced through a NADPH dependent UDP-N-acetylenolpyruvoylglucosamine reductase, releasing a NADP and a UDP-N-acetyl-alpha-D-muramate. The latter is also involved in the D-glutamine and D-glutamate metabolism.

Pathway: Amino Sugar and Nucleotide Sugar Metabolism I (SMP0430093)